One subsystem of Eubacterium hallii DSM 3353 (danielan49378-dotcom/spatial-dfba-microbiome), a genome-scale metabolic model of Anaerobutyricum hallii DSM 3353: 159 reactions and 15 genes (part 1 of 2).
The model file names no subsystems; reactions are grouped by the subsystem or pathway that their identifiers have in BiGG, VMH, KEGG or MetaCyc, so a group may be only a fragment of its pathway.

1. Lysophospholipase L1 (2-acylglycerophosphoethanolamine, n-C12:0)
   1-Didecanoylglycerophosphoethanolamine (C12:0 Pe) + Water → Laurate + Sn-Glycero-3-phosphoethanolamine + Proton  (cytosol)
   Genes: 411469.3.peg.1350

2. Lysophospholipase L1 (2-acylglycerophosphoethanolamine, n-C14:0)
   1-Myristoylglycerophosphoethanolamine (C14:0 Pe) + Water → Sn-Glycero-3-phosphoethanolamine + Proton + Tetradecanoate (n-C14:0)  (cytosol)
   Genes: 411469.3.peg.1350

3. Lysophospholipase L1 (2-acylglycerophosphoethanolamine, n-C14:1)
   1-Acyl-sn-glycero-3-phosphoethanolamine (n-C14:1) + Water → Sn-Glycero-3-phosphoethanolamine + Proton + 9E-Tetradecenoic Acid (N-C14:1)  (cytosol)
   Genes: 411469.3.peg.1350

4. Lysophospholipase L1 (2-acylglycerophosphoethanolamine, n-C16:0)
   1-Hexadecanoyl-sn-glycero-3-phosphoethanolamine + Water → Sn-Glycero-3-phosphoethanolamine + Proton + Hexadecanoate (n-C16:0)  (cytosol)
   Genes: 411469.3.peg.1350

5. Lysophospholipase L1 (2-acylglycerophosphoethanolamine, n-C16:1)
   1-Hexadecenoylglycerophosphoethanolamine (C16:1 Pe, Delta 9) + Water → Sn-Glycero-3-phosphoethanolamine + Proton + Hexadecenoate (n-C16:1)  (cytosol)
   Genes: 411469.3.peg.1350

6. Lysophospholipase L1 (2-acylglycerophosphoethanolamine, n-C18:0)
   1-Ocatdecanoyl-sn-glycero-3-phosphoethanolamine + Water → Sn-Glycero-3-phosphoethanolamine + Proton + Octadecanoate (n-C18:0)  (cytosol)
   Genes: 411469.3.peg.1350

7. Lysophospholipase L1 (2-acylglycerophosphoethanolamine, n-C18:1)
   1-Oleoylglycerophosphoethanolamine (Delta 9) + Water → Sn-Glycero-3-phosphoethanolamine + Proton + Octadecenoate (N-C18:1)  (cytosol)
   Genes: 411469.3.peg.1350

8. Lysophospholipase L1 (2-acylglycerophosphoglycerol, n-C12:0)
   1-Acyl-sn-glycero-3-phosphoglycerol (n-C12:0) + Water → Laurate + Glycerophosphoglycerol + Proton  (cytosol)
   Genes: 411469.3.peg.1350

9. Lysophospholipase L1 (2-acylglycerophosphoglycerol, n-C14:0)
   1-Acyl-sn-glycero-3-phosphoglycerol (n-C14:0) + Water → Glycerophosphoglycerol + Proton + Tetradecanoate (n-C14:0)  (cytosol)
   Genes: 411469.3.peg.1350

10. Lysophospholipase L1 (2-acylglycerophosphoglycerol, n-C14:1)
   1-Acyl-sn-glycero-3-phosphoglycerol (n-C14:1) + Water → Glycerophosphoglycerol + Proton + 9E-Tetradecenoic Acid (N-C14:1)  (cytosol)
   Genes: 411469.3.peg.1350

11. Lysophospholipase L1 (2-acylglycerophosphoglycerol, n-C16:0)
   1-Acyl-sn-glycero-3-phosphoglycerol (n-C16:0) + Water → Glycerophosphoglycerol + Proton + Hexadecanoate (n-C16:0)  (cytosol)
   Genes: 411469.3.peg.1350

12. Lysophospholipase L1 (2-acylglycerophosphoglycerol, n-C16:1)
   1-Acyl-sn-glycero-3-phosphoglycerol (n-C16:1) + Water → Glycerophosphoglycerol + Proton + Hexadecenoate (n-C16:1)  (cytosol)
   Genes: 411469.3.peg.1350

13. Lysophospholipase L1 (2-acylglycerophosphoglycerol, n-C18:0)
   1-Acyl-sn-glycero-3-phosphoglycerol (n-C18:0) + Water → Glycerophosphoglycerol + Proton + Octadecanoate (n-C18:0)  (cytosol)
   Genes: 411469.3.peg.1350

14. Lysophospholipase L1 (2-acylglycerophosphoglycerol, n-C18:1)
   1-Acyl-sn-glycero-3-phosphoglycerol (n-C18:1) + Water → Glycerophosphoglycerol + Proton + Octadecenoate (N-C18:1)  (cytosol)
   Genes: 411469.3.peg.1350

15. Lysophospholipase L2 (2-acylglycerophosphotidate, n-C12:0), EC 3.1.1.5
   2-dodecanoyl-sn-glycerol 3-phosphate + Water → Laurate + Glycerol 3-phosphate + 2 Proton  (cytosol)
   Genes: 411469.3.peg.1350

16. Glycerol-3-phosphate acyltransferase (C12:0), EC 2.3.1.15
   Dodecanoyl-ACP (n-C12:0ACP) + Glycerol 3-phosphate → 1-Dodecanoyl-Glycero-3-Phosphate + Acyl carrier protein  (cytosol)
   Genes: 411469.3.peg.116 and 411469.3.peg.2015

17. 2-methylbutanoyl-CoA[acyl-carrier-protein] transferase
   (R)2-methylbutyrylCoA + Acyl carrier protein ⇌ 2-methylbutanoyl-ACP,2-methylbutyryl-ACP + Coenzyme A  (cytosol)
   Genes: 411469.3.peg.1953

18. 14-methyl-hexa-decanoyl-ACP[acyl-carrier-protein] transferase
   14-methyl-hexa-decanoyl-ACP + Coenzyme A ⇌ Acyl carrier protein + Fa12coa,Anteiso-C17:0 CoA Anteisoheptadecanoyl-CoA  (cytosol)
   Genes: 411469.3.peg.1953

19. 12-methyl-tetra-decanoyl-ACP[acyl-carrier-protein] transferase
   12-methyl-tetra-decanoyl-ACP + Coenzyme A ⇌ Acyl carrier protein + Fa4coa,Anteiso-C15:0 CoA Anteisopentadecanoyl-CoA  (cytosol)
   Genes: 411469.3.peg.1953

20. 2-methylpropionyl-CoA[acyl-carrier-protein] transferase
   Acyl carrier protein + Isobutylyrl-CoA ⇌ 2-methylpropionyl-ACP,isobutyryl-ACP + Coenzyme A  (cytosol)
   Genes: 411469.3.peg.1953

21. 14-methyl-pentadecanoyl-ACP[acyl-carrier-protein] transferase
   14-methyl-pentadecanoyl-ACP + Coenzyme A ⇌ Acyl carrier protein + Fa6coa,Iso-C16:0 CoA Isohexadecanoyl-CoA  (cytosol)
   Genes: 411469.3.peg.1953

22. 15-methyl-hexa-decanoyl-ACP[acyl-carrier-protein] transferase
   15-methyl-hexa-decanoyl-ACP + Coenzyme A ⇌ Acyl carrier protein + Fa11coa, Iso-C17:0 CoA Isoheptadecanoyl-CoA  (cytosol)
   Genes: 411469.3.peg.1953

23. 13-methyl-tetra-decanoyl-ACP[acyl-carrier-protein] transferase
   13-methyl-tetra-decanoyl-ACP + Coenzyme A ⇌ Acyl carrier protein + Fa3coa,Iso-C15:0 CoA Isopentadecanoyl-CoA  (cytosol)
   Genes: 411469.3.peg.1953

24. 12-methyl-tridecanoyl-ACP[acyl-carrier-protein] transferase
   12-methyl-tridecanoyl-ACP + Coenzyme A ⇌ Acyl carrier protein + Fa1coa,Iso-C14:0 CoA Isotetradecanoyl-CoA  (cytosol)
   Genes: 411469.3.peg.1953

25. 3-methylbutanoyl-CoA[acyl-carrier-protein] transferase
   Acyl carrier protein + Isovaleryl-CoA ⇌ 3-methylbutanoyl-ACP,isovaleryl-ACP + Coenzyme A  (cytosol)
   Genes: 411469.3.peg.1953

26. Hexadecanoyl-ACP[acyl-carrier-protein] transferase
   Coenzyme A + Palmitoyl-ACP (n-C16:0ACP) ⇌ Acyl carrier protein + Palmityl-CoA  (cytosol)
   Genes: 411469.3.peg.1953

27. Stearyl-ACP[acyl-carrier-protein] transferase
   Coenzyme A + Octadecanoyl-ACP (n-C18:0ACP) ⇌ Acyl carrier protein + Stearoyl-CoA (n-C18:0CoA)  (cytosol)
   Genes: 411469.3.peg.1953

28. Tetradecanoyl-ACP[acyl-carrier-protein] transferase
   Coenzyme A + Myristoyl-ACP (n-C14:0ACP) ⇌ Acyl carrier protein + Tetradecanoyl-CoA (n-C14:0CoA)  (cytosol)
   Genes: 411469.3.peg.1953

29. Myristoyl-1-acylglycerol-3-phosphate O-acyltransferase
   1-tetradecanoyl-sn-glycerol 3-phosphate + Tetradecanoyl-CoA (n-C14:0CoA) → Coenzyme A + 1,2-ditetradecanoyl-sn-glycerol 3-phosphate  (cytosol)
   Genes: 411469.3.peg.2155

30. CDP-diacylglycerol synthetase (n-C14:0), EC 2.7.7.41
   CTP + Proton + 1,2-ditetradecanoyl-sn-glycerol 3-phosphate → CDP-1,2-ditetradecanoylglycerol + Diphosphate  (cytosol)
   Genes: 411469.3.peg.1092

31. Phosphatidylglycerol synthase (n-C14:0)
   CDP-1,2-ditetradecanoylglycerol + Glycerol 3-phosphate → CMP + Proton + Phosphatidylglycerophosphate (ditetradecanoyl, n-C14:0)  (cytosol)
   Genes: 411469.3.peg.1455 or 411469.3.peg.2398

32. Phosphatidylglycerol phosphate phosphatase (n-C14:0)
   Water + Phosphatidylglycerophosphate (ditetradecanoyl, n-C14:0) → Phosphatidylglycerol (ditetradecanoyl, n-C14:0) + Hydrogenphosphate  (cytosol)
   Genes: 411469.3.peg.1023

33. Myristoyl-cardiolipin synthase
   2 Phosphatidylglycerol (ditetradecanoyl, n-C14:0) ⇌ Cardiolipin (tetratetradecanoyl, n-C14:0) + Glycerol  (cytosol)
   Genes: 411469.3.peg.1098 and 411469.3.peg.1450

34. Palmitoyl-cardiolipin synthase
   2 Phosphatidylglycerol (dihexadecanoyl, n-C16:0) ⇌ Cardiolipin (tetrahexadecanoyl, n-C16:0) + Glycerol  (cytosol)
   Genes: 411469.3.peg.1098 and 411469.3.peg.1450

35. Stearoyl-cardiolipin synthase
   2 Phosphatidylglycerol (dioctadecanoyl, n-C18:0) ⇌ Cardiolipin (tetraoctadecanoyl, n-C18:0) + Glycerol  (cytosol)
   Genes: 411469.3.peg.1098 and 411469.3.peg.1450

36. Anteisopentadecanoyl-cardiolipin synthase
   2 Phosphatidylglycerol (12-methyl-tetradecanoyl, anteiso-C15) ⇌ Cardiolipin (12-methyl-tetradecanoyl, anteiso-C15) + Glycerol  (cytosol)
   Genes: 411469.3.peg.1098 and 411469.3.peg.1450

37. Anteisoheptadecanoyl-cardiolipin synthase
   2 Phosphatidylglycerol (14-methyl-hexadecanoyl, anteiso-C17) ⇌ Cardiolipin (14-methyl-hexadecanoyl, anteiso-C17) + Glycerol  (cytosol)
   Genes: 411469.3.peg.1098 and 411469.3.peg.1450

38. Isotetradecanoyl-cardiolipin synthase
   2 Phosphatidylglycerol (12-methyltridecanoyl, iso-C14) ⇌ Cardiolipin (12-methyl-tridecanoyl, iso-C14) + Glycerol  (cytosol)
   Genes: 411469.3.peg.1098 and 411469.3.peg.1450

39. Isopentadecanoyl-cardiolipin synthase
   2 Phosphatidylglycerol (13-methyltetradecanoyl, iso-C15) ⇌ Cardiolipin (13-methyl-tetradecanoyl, iso-C15) + Glycerol  (cytosol)
   Genes: 411469.3.peg.1098 and 411469.3.peg.1450

40. Isohexadecanoyl-cardiolipin synthase
   2 Phosphatidylglycerol (14-methylpentadecanoyl, iso-C16) ⇌ Cardiolipin (14-methyl-pentadecanoyl, iso-C16) + Glycerol  (cytosol)
   Genes: 411469.3.peg.1098 and 411469.3.peg.1450

41. Isoheptadecanoyl-cardiolipin synthase
   2 Phosphatidylglycerol (15-methyl-hexadecanoyl, iso-C17) ⇌ Cardiolipin (15-methyl-hexadecanoyl, iso-C17) + Glycerol  (cytosol)
   Genes: 411469.3.peg.1098 and 411469.3.peg.1450

42. Glycerol hydro-lyase
   Glycerol ⇌ Water + (S)-lactaldehyde  (cytosol)
   Genes: 411469.3.peg.460

43. Phosphatidylserine syntase (n-C14:0)
   CDP-1,2-ditetradecanoylglycerol + L-serine → CMP + Proton + Phosphatidylserine (ditetradecanoyl, n-C14:0)  (cytosol)
   Genes: 411469.3.peg.628

44. Phosphatidylserine decarboxylase (n-C14:0)
   Proton + Phosphatidylserine (ditetradecanoyl, n-C14:0) → Carbon dioxide + Phosphatidylethanolamine (ditetradecanoyl, n-C14:0)  (cytosol)
   Genes: 411469.3.peg.627

45. Stearoyl-1-acylglycerol-3-phosphate O-acyltransferase
   1-octadecanoyl-sn-glycerol 3-phosphate + Stearoyl-CoA (n-C18:0CoA) → Coenzyme A + 1,2-dioctadecanoyl-sn-glycerol 3-phosphate  (cytosol)
   Genes: 411469.3.peg.2155

46. CDP-diacylglycerol synthetase (n-C18:0), EC 2.7.7.41
   CTP + Proton + 1,2-dioctadecanoyl-sn-glycerol 3-phosphate → CDP-1,2-dioctadecanoylglycerol + Diphosphate  (cytosol)
   Genes: 411469.3.peg.1092

47. Phosphatidylglycerol synthase (n-C18:0), EC 2.7.8.5
   CDP-1,2-dioctadecanoylglycerol + Glycerol 3-phosphate → CMP + Proton + Phosphatidylglycerophosphate (dioctadecanoyl, n-C18:0)  (cytosol)
   Genes: 411469.3.peg.1455 or 411469.3.peg.2398

48. Phosphatidylglycerol phosphate phosphatase (n-C18:0), EC 3.1.3.27
   Water + Phosphatidylglycerophosphate (dioctadecanoyl, n-C18:0) → Phosphatidylglycerol (dioctadecanoyl, n-C18:0) + Hydrogenphosphate  (cytosol)
   Genes: 411469.3.peg.1023

49. Phosphatidylserine syntase (n-C18:0), EC 2.7.8.8
   CDP-1,2-dioctadecanoylglycerol + L-serine → CMP + Proton + Phosphatidylserine (dioctadecanoyl, n-C18:0)  (cytosol)
   Genes: 411469.3.peg.628

50. Phosphatidylserine decarboxylase (n-C18:0), EC 4.1.1.65
   Proton + Phosphatidylserine (dioctadecanoyl, n-C18:0) → Carbon dioxide + Phosphatidylethanolamine (dioctadecanoyl, n-C18:0)  (cytosol)
   Genes: 411469.3.peg.627

51. Palmitoyl-1-acylglycerol-3-phosphate O-acyltransferase
   1-hexadecanoyl-sn-glycerol 3-phosphate + Palmityl-CoA → Coenzyme A + Phosphatidate-Bile-Pc-Pool  (cytosol)
   Genes: 411469.3.peg.2155

52. CDP-diacylglycerol synthetase (n-C16:0), EC 2.7.7.41
   CTP + Proton + Phosphatidate-Bile-Pc-Pool → CDP-1,2-dihexadecanoylglycerol + Diphosphate  (cytosol)
   Genes: 411469.3.peg.1092

53. Phosphatidylglycerol synthase (n-C16:0), EC 2.7.8.5
   CDP-1,2-dihexadecanoylglycerol + Glycerol 3-phosphate → CMP + Proton + Phosphatidylglycerophosphate (dihexadecanoyl, n-C16:0)  (cytosol)
   Genes: 411469.3.peg.1455 or 411469.3.peg.2398

54. Phosphatidylglycerol phosphate phosphatase (n-C16:0), EC 3.1.3.27
   Water + Phosphatidylglycerophosphate (dihexadecanoyl, n-C16:0) → Phosphatidylglycerol (dihexadecanoyl, n-C16:0) + Hydrogenphosphate  (cytosol)
   Genes: 411469.3.peg.1023

55. Phosphatidylserine syntase (n-C16:0), EC 2.7.8.8
   CDP-1,2-dihexadecanoylglycerol + L-serine → CMP + Proton + Phosphatidylserine (dihexadecanoyl, n-C16:0)  (cytosol)
   Genes: 411469.3.peg.628

56. Phosphatidylserine decarboxylase (n-C16:0), EC 4.1.1.65
   Proton + Phosphatidylserine (dihexadecanoyl, n-C16:0) → Carbon dioxide + 1,2-Dihexadecanoyl-sn-glycerol 3-phosphatydiletanolamine  (cytosol)
   Genes: 411469.3.peg.627

57. Isotetradecanoyl-1-acylglycerol-3-phosphate O-acyltransferase
   1-isotetradecanoyl-sn-glycerol 3-phosphate (12-methyl-tridecanoyl, iso-C14) + Fa1coa,Iso-C14:0 CoA Isotetradecanoyl-CoA → Coenzyme A + Proton + 1,2-diisotetradecanoyl-sn-glycerol 3-phosphate (12-methyl-tridecanoyl, iso-C14)  (cytosol)
   Genes: 411469.3.peg.2155

58. Isotetradecanoyl-phosphatidate cytidylyltransferase
   CTP + Proton + 1,2-diisotetradecanoyl-sn-glycerol 3-phosphate (12-methyl-tridecanoyl, iso-C14) → CDP-1,2-diisotetradecanoylglycerol (12-methyl-tridecanoyl, iso-C14) + Diphosphate  (cytosol)
   Genes: 411469.3.peg.1092

59. Isotetradecanoyl-CDPdiacylglycerolsn-glycerol-3-phosphate 3-phosphatidyltransferase
   CDP-1,2-diisotetradecanoylglycerol (12-methyl-tridecanoyl, iso-C14) + Glycerol 3-phosphate → CMP + Proton + Phosphatidylglycerophosphate (12-methyltridecanoyl, iso-C14)  (cytosol)
   Genes: 411469.3.peg.1455 or 411469.3.peg.2398

60. Isotetradecanoyl-Phosphatidylglycerophosphate phosphohydrolase
   Water + Phosphatidylglycerophosphate (12-methyltridecanoyl, iso-C14) → Phosphatidylglycerol (12-methyltridecanoyl, iso-C14) + Hydrogenphosphate  (cytosol)
   Genes: 411469.3.peg.1023

61. Isotetradecanoyl-CDPdiacylglycerol-serine O-phosphatidyltransferase
   CDP-1,2-diisotetradecanoylglycerol (12-methyl-tridecanoyl, iso-C14) + L-serine → CMP + Proton + Phosphatidylserine (12-methyl-tridecanoyl, iso-C14)  (cytosol)
   Genes: 411469.3.peg.628

62. Isotetradecanoyl-phosphatidylserine decarboxylase
   Proton + Phosphatidylserine (12-methyl-tridecanoyl, iso-C14) → Carbon dioxide + Phosphatidylethanolamine (12-methyl-tridecanoyl, iso-C14)  (cytosol)
   Genes: 411469.3.peg.627

63. Isotetradecanoyl-glycerol-3-phosphate O-acyltransferase
   Glycerol 3-phosphate + Proton + Fa1coa,Iso-C14:0 CoA Isotetradecanoyl-CoA → 1-isotetradecanoyl-sn-glycerol 3-phosphate (12-methyl-tridecanoyl, iso-C14) + Coenzyme A  (cytosol)
   Genes: 411469.3.peg.116 and 411469.3.peg.2015

64. Isopentadecanoyl-1-acylglycerol-3-phosphate O-acyltransferase
   1-isopentadecanoyl-sn-glycerol 3-phosphate (13-methyl-tetradecanoyl, iso-C15) + Fa3coa,Iso-C15:0 CoA Isopentadecanoyl-CoA → Coenzyme A + Proton + 1,2-diisopentadecanoyl-sn-glycerol 3-phosphate (13-methyl-tetradecanoyl, iso-C15)  (cytosol)
   Genes: 411469.3.peg.2155

65. Isopentadecanoyl-phosphatidate cytidylyltransferase
   CTP + Proton + 1,2-diisopentadecanoyl-sn-glycerol 3-phosphate (13-methyl-tetradecanoyl, iso-C15) → CDP-1,2-diisopentadecanoylglycerol (13-methyl-tetradecanoyl, iso-C15) + Diphosphate  (cytosol)
   Genes: 411469.3.peg.1092

66. Isopentadecanoyl-CDPdiacylglycerolsn-glycerol-3-phosphate 3-phosphatidyltransferase
   CDP-1,2-diisopentadecanoylglycerol (13-methyl-tetradecanoyl, iso-C15) + Glycerol 3-phosphate → CMP + Proton + Phosphatidylglycerophosphate (13-methyltetradecanoyl, iso-C15)  (cytosol)
   Genes: 411469.3.peg.1455 or 411469.3.peg.2398

67. Isopentadecanoyl-Phosphatidylglycerophosphate phosphohydrolase
   Water + Phosphatidylglycerophosphate (13-methyltetradecanoyl, iso-C15) → Phosphatidylglycerol (13-methyltetradecanoyl, iso-C15) + Hydrogenphosphate  (cytosol)
   Genes: 411469.3.peg.1023

68. Isopentadecanoyl-CDPdiacylglycerol-serine O-phosphatidyltransferase
   CDP-1,2-diisopentadecanoylglycerol (13-methyl-tetradecanoyl, iso-C15) + L-serine → CMP + Proton + Phosphatidylserine (13-methyl-tetradecanoyl, iso-C15)  (cytosol)
   Genes: 411469.3.peg.628

69. Isopentadecanoyl-phosphatidylserine decarboxylase
   Proton + Phosphatidylserine (13-methyl-tetradecanoyl, iso-C15) → Carbon dioxide + Phosphatidylethanolamine (13-methyl-tetradecanoyl, iso-C15)  (cytosol)
   Genes: 411469.3.peg.627

70. Isopentadecanoyl-glycerol-3-phosphate O-acyltransferase
   Glycerol 3-phosphate + Proton + Fa3coa,Iso-C15:0 CoA Isopentadecanoyl-CoA → 1-isopentadecanoyl-sn-glycerol 3-phosphate (13-methyl-tetradecanoyl, iso-C15) + Coenzyme A  (cytosol)
   Genes: 411469.3.peg.116 and 411469.3.peg.2015

71. Isoheptadecanoyl-1-acylglycerol-3-phosphate O-acyltransferase
   1-isoheptadecanoyl-sn-glycerol 3-phosphate (15-methyl-hexadecanoyl, iso-C17) + Fa11coa, Iso-C17:0 CoA Isoheptadecanoyl-CoA → Coenzyme A + 1,2-diisoheptadecanoyl-sn-glycerol 3-phosphate (15-methyl-hexadecanoyl, iso-C17)  (cytosol)
   Genes: 411469.3.peg.2155

72. Isoheptadecanoyl-phosphatidate cytidylyltransferase
   CTP + Proton + 1,2-diisoheptadecanoyl-sn-glycerol 3-phosphate (15-methyl-hexadecanoyl, iso-C17) → CDP-1,2-diisoheptadecanoylglycerol (15-methyl-hexadecanoyl, iso-C17) + Diphosphate  (cytosol)
   Genes: 411469.3.peg.1092

73. Isoheptadecanoyl-CDPdiacylglycerolsn-glycerol-3-phosphate 3-phosphatidyltransferase
   CDP-1,2-diisoheptadecanoylglycerol (15-methyl-hexadecanoyl, iso-C17) + Glycerol 3-phosphate → CMP + Proton + Phosphatidylglycerophosphate (15-methyl-hexadecanoyl, iso-C17)  (cytosol)
   Genes: 411469.3.peg.1455 or 411469.3.peg.2398

74. Isoheptadecanoyl-Phosphatidylglycerophosphate phosphohydrolase
   Water + Phosphatidylglycerophosphate (15-methyl-hexadecanoyl, iso-C17) → Phosphatidylglycerol (15-methyl-hexadecanoyl, iso-C17) + Hydrogenphosphate  (cytosol)
   Genes: 411469.3.peg.1023

75. Isoheptadecanoyl-CDPdiacylglycerol-serine O-phosphatidyltransferase
   CDP-1,2-diisoheptadecanoylglycerol (15-methyl-hexadecanoyl, iso-C17) + L-serine → CMP + Proton + Phosphatidylserine (15-methyl-hexadecanoyl, iso-C17)  (cytosol)
   Genes: 411469.3.peg.628

76. Isoheptadecanoyl-phosphatidylserine decarboxylase
   Proton + Phosphatidylserine (15-methyl-hexadecanoyl, iso-C17) → Carbon dioxide + Phosphatidylethanolamine (15-methyl-hexadecanoyl, iso-C17)  (cytosol)
   Genes: 411469.3.peg.627

77. Isoheptadecanoyl-glycerol-3-phosphate O-acyltransferase
   Glycerol 3-phosphate + Fa11coa, Iso-C17:0 CoA Isoheptadecanoyl-CoA → 1-isoheptadecanoyl-sn-glycerol 3-phosphate (15-methyl-hexadecanoyl, iso-C17) + Coenzyme A  (cytosol)
   Genes: 411469.3.peg.116 and 411469.3.peg.2015

78. Isohexadecanoyl-1-acylglycerol-3-phosphate O-acyltransferase
   1-isohexadecanoyl-sn-glycerol 3-phosphate (14-methyl-pentadecanoyl, iso-C16) + Fa6coa,Iso-C16:0 CoA Isohexadecanoyl-CoA → Coenzyme A + Proton + 1,2-diisohexadecanoyl-sn-glycerol 3-phosphate (14-methyl-pentadecanoyl, iso-C16)  (cytosol)
   Genes: 411469.3.peg.2155

79. Isohexadecanoyl-phosphatidate cytidylyltransferase
   CTP + Proton + 1,2-diisohexadecanoyl-sn-glycerol 3-phosphate (14-methyl-pentadecanoyl, iso-C16) → CDP-1,2-diisohexadecanoylglycerol (14-methyl-pentadecanoyl, iso-C16) + Diphosphate  (cytosol)
   Genes: 411469.3.peg.1092

80. Isohexadecanoyl-CDPdiacylglycerolsn-glycerol-3-phosphate 3-phosphatidyltransferase
   CDP-1,2-diisohexadecanoylglycerol (14-methyl-pentadecanoyl, iso-C16) + Glycerol 3-phosphate → CMP + Proton + Phosphatidylglycerophosphate (14-methylpentadecanoyl, iso-C16)  (cytosol)
   Genes: 411469.3.peg.1455 or 411469.3.peg.2398

81. Isohexadecanoyl-Phosphatidylglycerophosphate phosphohydrolase
   Water + Phosphatidylglycerophosphate (14-methylpentadecanoyl, iso-C16) → Phosphatidylglycerol (14-methylpentadecanoyl, iso-C16) + Hydrogenphosphate  (cytosol)
   Genes: 411469.3.peg.1023

Subsystem: Glycerophospholipid metabolism